One subsystem of Mycobacterium_tuberculosis_H37Rv_SEED_model (yw595/SEED), a genome-scale metabolic model of Mycobacterium tuberculosis H37Rv: 4 reactions and 4 genes.

reaction | equation | compartment | EC | gene rule | PMID
ATP:L-aspartate 4-phosphotransferase | ATP + L-Aspartate + H+ <=> ADP + 4-Phospho-L-aspartate | cytosol | 2.7.2.4 | peg.3712 | -
L-Aspartate-4-semialdehyde:NADP+ oxidoreductase (phosphorylating) | NADPH + 4-Phospho-L-aspartate => NADP + Phosphate + L-Aspartate4-semialdehyde | cytosol | 1.2.1.11 | peg.3711 | -
L-Homoserine:NAD+ oxidoreductase | NAD + L-Homoserine <=> NADH + H+ + L-Aspartate4-semialdehyde | cytosol | 1.1.1.3 | peg.1296 | -
O-Phospho-L-homoserine phospho-lyase (adding water) | H2O + O-Phospho-L-homoserine => Phosphate + H+ + L-Threonine | cytosol | 4.2.99.2 | peg.1297 | -

Genes: peg.3712, peg.3711, peg.1296, peg.1297

Subsystem: Threonine and Homoserine Biosynthesis